Cardiolipin Biosynthesis CL(20:4(5Z,8Z,11Z,14Z)/18:2(9Z,12Z)/18:2(9Z,12Z)/18:1(9Z)) (SMP0242931)

Organism: Homo sapiens
Category: Metabolite Pathway / Metabolic

Reactions among these elements:
1. Dihydroxyacetone phosphate + NADH => Glycerol 3-phosphate + NAD; enzyme: Glycerol-3-phosphate dehydrogenase [NAD(+)], cytoplasmic (GPD1)
2. Arachidonyl-CoA + Glycerol 3-phosphate => Coenzyme A + LysoPA(20:4(5Z,8Z,11Z,14Z)/0:0); enzyme: Glycerol-3-phosphate acyltransferase (GPAM)
3. LysoPA(20:4(5Z,8Z,11Z,14Z)/0:0) + Linoleoyl-CoA => PA(20:4(5Z,8Z,11Z,14Z)/18:2(9Z,12Z)) + Coenzyme A; enzyme: 1-Acyl-sn-glycerol-3-phosphate acyltransferase epsilon (AGPAT5)
4. Cytidine triphosphate + PA(20:4(5Z,8Z,11Z,14Z)/18:2(9Z,12Z)) => Pyrophosphate + CDP-DG(20:4(5Z,8Z,11Z,14Z)/18:2(9Z,12Z)); enzyme: Phosphatidate cytidylyltransferase 2 (CDS2)
5. CDP-DG(20:4(5Z,8Z,11Z,14Z)/18:2(9Z,12Z)) + Glycerol 3-phosphate => PGP(20:4(5Z,8Z,11Z,14Z)/18:2(9Z,12Z)) + Cytidine monophosphate; enzyme: CDP-diacylglycerol--glycerol-3-phosphate 3-phosphatidyltransferase, mitochondrial (PGS1)

Proteins:
Glycerol-3-phosphate dehydrogenase [NAD(+)], cytoplasmic (GPD1, P21695); 1-Acyl-sn-glycerol-3-phosphate acyltransferase epsilon (AGPAT5, Q9NUQ2); Phosphatidate cytidylyltransferase 2 (CDS2, O95674); CDP-diacylglycerol--glycerol-3-phosphate 3-phosphatidyltransferase, mitochondrial (PGS1, Q32NB8); Phosphatidylglycerophosphatase and protein-tyrosine phosphatase 1 (PTPMT1, Q8WUK0); Cardiolipin synthase (CRLS1, Q9UJA2); Glycerol-3-phosphate acyltransferase

Genes in the diagram:
GPAM

Metabolites:
Arachidonyl-CoA; CDP-DG(18:2(9Z,12Z)/18:1(9Z)); CDP-DG(20:4(5Z,8Z,11Z,14Z)/18:2(9Z,12Z)); Coenzyme A; Cytidine monophosphate; Cytidine triphosphate; Dihydroxyacetone phosphate; Glycerol 3-phosphate; Hydrogen Ion; Linoleoyl-CoA; LysoPA(20:4(5Z,8Z,11Z,14Z)/0:0); NAD; NADH; PA(20:4(5Z,8Z,11Z,14Z)/18:2(9Z,12Z)); PG(16:0/16:0); PGP(20:4(5Z,8Z,11Z,14Z)/18:2(9Z,12Z)); Phosphate; Pyrophosphate; Water

Summary:
Cardiolipin (CL) is an important component of the inner mitochondrial membrane where it constitutes about 20% of the total lipid composition. It is essential for the optimal function of numerous enzymes that are involved in mitochondrial energy metabolism (Wikipedia). Cardiolipin biosynthesis occurs mainly in the mitochondria, but there also exists an alternative synthesis route for CDP-diacylglycerol that takes place in the endoplasmic reticulum. This second route may supplement this pathway. All membrane-localized enzymes are coloured dark green in the image. First, dihydroxyacetone phosphate (or glycerone phosphate) from glycolysis is used by the cytosolic enzyme glycerol-3-phosphate dehydrogenase [NAD(+)] to synthesize sn-glycerol 3-phosphate. Second, the mitochondrial outer membrane enzyme glycerol-3-phosphate acyltransferase esterifies an acyl-group to the sn-1 position of sn-glycerol 3-phosphate to form 1-acyl-sn-glycerol 3-phosphate (lysophosphatidic acid or LPA). Third, the enzyme 1-acyl-sn-glycerol-3-phosphate acyltransferase converts LPA into phosphatidic acid (PA or 1,2-diacyl-sn-glycerol 3-phosphate) by esterifying an acyl-group to the sn-2 position of the glycerol backbone. PA is then transferred to the inner mitochondrial membrane to continue cardiolipin synthesis. Fourth, magnesium-dependent phosphatidate cytidylyltransferase catalyzes the conversion of PA into CDP-diacylglycerol. Fifth, CDP-diacylglycerol--glycerol-3-phosphate 3-phosphatidyltransferase synthesizes phosphatidylglycerophosphate (PGP). Sixth, phosphatidylglycerophosphatase and protein-tyrosine phosphatase dephosphorylates PGP to form phosphatidylglycerol (PG). Last, cardiolipin synthase catalyzes the synthesis of cardiolipin by transferring a phosphatidyl group from a second CDP-diacylglycerol to PG. It requires a divalent metal cation cofactor.

References:
PMID 16678169, PMID 21173190, PMID 22409430, PMID 16460752, PMID 24549054, PMID 7772607, PMID 14702039, PMID 17974005